Bacterial secretion system - Mannheimia haemolytica D174
KEGG pathway mhao03070
Organism: Mannheimia haemolytica D174 (Prokaryotes > Bacteria > other Gammaproteobacteria > Mannheimia)
Projected from a reference pathway through KEGG orthologs, so not all of it need apply to this organism.
Class: Environmental Information Processing > Membrane transport

## Genes
  J451_08570: hemolysin [K11003]
  J451_08575: peptidase C39 [K11004]
  secD (J451_11790): preprotein translocase subunit SecD [K03072]
  J451_11785: preprotein translocase subunit SecF [K03074]
  J451_07180: preprotein translocase subunit SecE [K03073]
  J451_13470: preprotein translocase subunit SecG [K03075]
  secY (J451_09205): preprotein translocase subunit SecY [K03076]
  J451_11795: preprotein translocase subunit YajC [K03210]
  J451_07245: membrane protein insertase [K03217]
  J451_03670: preprotein translocase subunit SecA [K03070; EC 7.4.2.8]
  J451_04995: cell division protein FtsY [K03110]
  J451_06135: preprotein translocase subunit SecB [K03071]
  J451_08660: signal recognition particle protein Srp54 [K03106; EC 3.6.5.4]
  tatA (J451_06375): preprotein translocase subunit TatA [K03116]
  J451_06370: preprotein translocase subunit TatB [K03117]
  J451_06365: preprotein translocase subunit TatC [K03118]
